N-glycan metabolism in Mus musculus
Subsystem of Mus musculus (BaloniLab/iMiceBrain), a genome-scale metabolic model of Mus musculus. It holds 6 reactions and 6 genes.

1. (2E, 6E)-Farnesyl Diphosphate Synthase
   Diphosphate + Trans,Trans,Cis-Geranylgeranyl Diphosphate <=> Farnesyl Diphosphate + Dimethylallyl Diphosphate  (cytoplasm)
   Genes: Ggps1 or Fdps

2. HMR 7255
   20 H+ + Dehydrodolichol Diphosphate, Human Liver Homolog => Dolichol Diphosphate, Human Liver Homolog  (cytoplasm)

3. Dolichyl-Diphosphate Phosphohydrolase
   H2O + 0.1 Dolichol Diphosphate, Human Liver Homolog => H+ + Orthophosphate + 0.1 Dolichyl Phosphate  (cytoplasm)
   Genes: Dolpp1

4. UDPglucose:Dolichyl-Phosphate Beta-D-Glucosyltransferase
   0.1 Dolichyl Phosphate + Uridine-5'-Diphosphate-Glucose => 0.1 Dolichyl Beta-D-Glucosyl Phosphate, Human Liver Homolog + Uridine Diphosphate  (endoplasmic_reticulum)
   Genes: Alg5

5. HMR 7328
   Uridine-5'-Diphosphate-N-Acetyl-Alpha-D-Glucosamine + ((N-Acetyl-D-Glucosaminyl)5-(Alpha-D-Mannosyl)2-Beta-D-Mannosyl-Diacetylchitobiosyl)-L-Asparagine (Protein) => H+ + Uridine Diphosphate + (GlcNAc)6 (Man)3 (Asn)1  (Golgi)
   Genes: Mgat5

6. Alpha-1, 6-Mannosyl-Glycoprotein 4-Beta-N-Acetylglucosaminyltransferase
   Uridine-5'-Diphosphate-N-Acetyl-Alpha-D-Glucosamine + (GlcNAc)6 (Man)3 (Asn)1 => H+ + Uridine Diphosphate + (GlcNAc)7 (Man)3 (Asn)1  (Golgi)
   Genes: Mgat4c

Genes: Ggps1, Fdps, Dolpp1, Alg5, Mgat5, Mgat4c